Path2Models BMID000000140238: Linoleic acid metabolism
Organism: Edwardsiella ictaluri (strain 93-146)
1 reaction and 1 gene.
The model assigns no subsystems; reactions are grouped by the KEGG pathway of their KEGG reaction, so a group may be only a fragment of its pathway. Arrows are two-way because the pipeline did not curate directions.

reaction | equation | compartment | EC | gene rule | PMID
Phosphatidylcholine 2-acylhydrolase | linoleate + 1-acylglycerophosphocholine <=> a 1,2-diacyl-sn-glycero-3-phosphocholine + H2O | intracellular | 3.1.1.4 | NT01EI_0121 | -